KBase model GCF_000013025.1: D-Glutamine and D-glutamate metabolism
Organism: Hyphomonas neptunium ATCC 15444
3 reactions and 4 genes.
The model file names no subsystems; reactions are grouped by the subsystem or pathway that their identifiers have in BiGG, VMH, KEGG or MetaCyc, so a group may be only a fragment of its pathway.

1. UDP-N-acetylmuramate:L-alanine ligase (ADP-forming), EC 6.3.2.8
   ATP + L-Alanine + UDP-MurNAc => ADP + Phosphate + H+ + UDP-N-acetylmuramoyl-L-alanine  (cytosol)
   Genes: HNE_RS14950 and HNE_RS05635
   KEGG R03193

2. UDP-N-acetylmuramoyl-L-alanine:D-glutamate ligase(ADP-forming), EC 6.3.2.9
   ATP + D-Glutamate + UDP-N-acetylmuramoyl-L-alanine => ADP + Phosphate + H+ + UDP-N-acetylmuramoyl-L-alanyl-D-glutamate  (cytosol)
   Genes: HNE_RS14970
   KEGG R02783

3. glutamate racemase, EC 5.1.1.3
   L-Glutamate <=> D-Glutamate  (cytosol)
   Genes: HNE_RS14800
   KEGG R00260

Genes: HNE_RS14950, HNE_RS05635, HNE_RS14970, HNE_RS14800